SRR9220692.asm1 (Gibbons-Lab/2021_microbiome_course_data): Methylglyoxal Metabolism
Organism: an organism or community that the file does not name
4 reactions and 6 genes.
The model file names no subsystems; reactions are grouped by the subsystem or pathway that their identifiers have in BiGG, VMH, KEGG or MetaCyc, so a group may be only a fragment of its pathway.

reaction | equation | compartment | EC | gene rule | PMID
MGSA: Methylglyoxal synthase | Dihydroxyacetone phosphate -> Methylglyoxal + Phosphate | cytosol | 4.2.3.3 | k141_17_308 (can also be spontaneous) | -
ALR2: Aldose reductase (methylglyoxal) | H+ + Methylglyoxal + NADPH -> Acetol cytosol + NADP+ | cytosol | 1.1.1.- | k141_17_161 or k141_18_136 or k141_19_188 or k141_22_5 | -
LALDO2x: D-Lactaldehyde:NAD+ 1-oxidoreductase | H+ + Methylglyoxal + NADH -> D-Lactaldehyde + NAD+ | cytosol | 1.1.1.78, 1.1.1.79 | k141_22_5 | -
LCARR: Lacaldehyde reductase (R-propane-1,2-diol forming) | H+ + D-Lactaldehyde + NADH <-> (R)-Propane-1,2-diol + NAD+ | cytosol | 1.1.1.77 | k141_17_349 or k141_22_5 | -

Genes: k141_17_161, k141_18_136, k141_19_188, k141_22_5, k141_17_349, k141_17_308